Metabolic pathways - Thauera sinica (part 9 of 9)
KEGG pathway thk01100
Organism: Thauera sinica (Prokaryotes > Bacteria > Betaproteobacteria > Thauera)
The steps and any description are KEGG's general ones. This genome's genes are matched to them by orthology.

Further reactions
- Glutathione <=> R-S-Glutathione. RX + Glutathione <=> Halide + R-S-Glutathione (R03522, EC 2.5.1.18). Catalysed by glutathione S-transferase: CCZ27_01165, CCZ27_06330, CCZ27_16885.
- R-S-Glutathione <=> R-S-Cysteinylglycine. R-S-Glutathione + H2O <=> R-S-Cysteinylglycine + L-Glutamate (R03916, EC 2.3.2.2). Catalysed by gamma-glutamyltranspeptidase / glutathione hydrolase: CCZ27_12075.
- R-S-Cysteinylglycine <=> S-Substituted L-cysteine. R-S-Cysteinylglycine + H2O <=> S-Substituted L-cysteine + Glycine (R04951, EC 3.4.11.1, 3.4.11.2). Catalysed by leucyl aminopeptidase: CCZ27_03745; aminopeptidase N: CCZ27_03840, CCZ27_04700.
- Glutathione disulfide <=> Glutathione. 2 Glutathione + NADP+ <=> Glutathione disulfide + NADPH + H+ (R00115, EC 1.8.1.7). Catalysed by glutathione reductase (NADPH): CCZ27_22065.
- Glutathione disulfide <=> Glutathione. Hydrogen peroxide + 2 Glutathione <=> Glutathione disulfide + 2 H2O (R00274, EC 1.11.1.9). Catalysed by glutathione peroxidase: CCZ27_08445, CCZ27_18120.
- L-Fuculose 1-phosphate <=> Glycerone phosphate. L-Fuculose 1-phosphate <=> Glycerone phosphate + (S)-Lactaldehyde (R02262, EC 4.1.2.17). Catalysed by L-fuculose-phosphate aldolase: CCZ27_14300.
- Nitroalkane <=> Nitrite. Ethylnitronate + Oxygen + Reduced FMN <=> Acetaldehyde + Nitrite + FMN + H2O (R00025, EC 1.13.12.16). Catalysed by nitronate monooxygenase: CCZ27_00505, CCZ27_12510, CCZ27_18055.
- Peptide <=> L-Proline. Peptide + H2O <=> L-Proline + Peptide (R00135, EC 3.4.11.5). Catalysed by proline iminopeptidase: pip (CCZ27_13415).
- 4-Carboxy-4-hydroxy-2-oxoadipate <=> Oxaloacetate. 4-Carboxy-4-hydroxy-2-oxoadipate <=> Oxaloacetate + Pyruvate (R00350, EC 4.1.3.17). Catalysed by 4-hydroxy-4-methyl-2-oxoglutarate aldolase: CCZ27_12775, CCZ27_15590, CCZ27_15595, CCZ27_15600.
- L-Asparagine <=> L-Aspartate. L-Asparagine + H2O <=> L-Aspartate + Ammonia (R00485, EC 3.5.1.1, 3.5.1.38). Catalysed by L-asparaginase: CCZ27_04060; glutamin-(asparagin-)ase: CCZ27_16325.
- L-Asparagine <=> L-Aspartate. ATP + L-Aspartate + L-Glutamine + H2O <=> AMP + Diphosphate + L-Asparagine + L-Glutamate (R00578, EC 6.3.5.4). Catalysed by asparagine synthase (glutamine-hydrolysing): CCZ27_14160, CCZ27_14200.
- ITP <=> IMP. ITP + H2O <=> IMP + Diphosphate (R00720, EC 3.6.1.66). Catalysed by XTP/dITP diphosphohydrolase: rdgB.
- ITP <=> IDP. ATP + IDP <=> ADP + ITP (R00722, EC 2.7.4.6). Catalysed by nucleoside-diphosphate kinase: CCZ27_02205.
- Ethanol <=> Acetaldehyde. Ethanol + NAD+ <=> Acetaldehyde + NADH + H+ (R00754, EC 1.1.1.1). Catalysed by alcohol dehydrogenase, propanol-preferring: CCZ27_08330.
- ADP-ribose <=> D-Ribose 5-phosphate. ADP-ribose + H2O <=> AMP + D-Ribose 5-phosphate (R01054, EC 3.6.1.13, 3.6.1.-). Catalysed by ADP-ribose diphosphatase: CCZ27_10230.
- Butanal <=> Butanoyl-CoA. Butanal + CoA + NAD+ <=> Butanoyl-CoA + NADH + H+ (R01172, EC 1.2.1.10, 1.2.1.87). Catalysed by acetaldehyde/propanal dehydrogenase: CCZ27_04600, CCZ27_10755.
- O-Acetyl-L-homoserine <=> L-Homocysteine. O-Acetyl-L-homoserine + Hydrogen sulfide <=> L-Homocysteine + Acetate (R01287, EC 2.5.1.49). Catalysed by O-acetylhomoserine (thiol)-lyase: CCZ27_06225.
- Acyl-[acyl-carrier protein] <=> trans-2,3-Dehydroacyl-[acyl-carrier protein]. Acyl-[acyl-carrier protein] + NADP+ <=> trans-2,3-Dehydroacyl-[acyl-carrier protein] + NADPH + H+ (R01404, EC 1.3.1.10). Catalysed by enoyl-[acyl-carrier protein] reductase I: CCZ27_06045, CCZ27_11005.
- Cob(I)alamin <=> Cobamide coenzyme. ATP + Cob(I)alamin <=> Triphosphate + Cobamide coenzyme (R01492, EC 2.5.1.17). Catalysed by cob(I)alamin adenosyltransferase: CCZ27_13600; cob(I)alamin adenosyltransferase: cobO.
- Deoxycytidine <=> dCMP. dCMP + H2O <=> Deoxycytidine + Orthophosphate (R01664, EC 3.1.3.5). Catalysed by 5'/3'-nucleotidase: CCZ27_04895; 5'-nucleotidase / UDP-sugar diphosphatase: CCZ27_11650.
- (R)-S-Lactoylglutathione <=> (R)-Lactate. (R)-S-Lactoylglutathione + H2O <=> Glutathione + (R)-Lactate (R01736, EC 3.1.2.6). Catalysed by hydroxyacylglutathione hydrolase: gloB (CCZ27_08355), CCZ27_18065.
- O-Acetyl-L-homoserine <=> L-Homoserine. Acetyl-CoA + L-Homoserine <=> CoA + O-Acetyl-L-homoserine (R01776, EC 2.3.1.31). Catalysed by homoserine O-acetyltransferase/O-succinyltransferase: CCZ27_19815.
- O-Acetyl-L-homoserine <=> L-Homocysteine. O-Acetyl-L-homoserine + Thiosulfate + Thioredoxin + H+ <=> L-Homocysteine + Sulfite + Thioredoxin disulfide + Acetate (R02026). Catalysed by cystathionine gamma-synthase: CCZ27_02810; O-acetylhomoserine (thiol)-lyase: CCZ27_06225.
- Imidazole-4-acetaldehyde <=> Imidazole-4-acetate. Imidazole-4-acetaldehyde + NAD+ + H2O <=> Imidazole-4-acetate + NADH + H+ (R04065, EC 1.2.1.3). Catalysed by aldehyde dehydrogenase (NAD+): CCZ27_18335.
- Arachidonate <=> Phosphatidylcholine. Phosphatidylcholine + H2O <=> 1-Acyl-sn-glycero-3-phosphocholine + Arachidonate (R01317, EC 3.1.1.4). Catalysed by phospholipase A1/A2: CCZ27_03070.
- Nicotinamide-beta-riboside <=> Nicotinamide D-ribonucleotide. Nicotinamide D-ribonucleotide + H2O <=> Nicotinamide-beta-riboside + Orthophosphate (R02323, EC 3.1.3.5). Catalysed by 5'/3'-nucleotidase: CCZ27_04895; 5'-nucleotidase / UDP-sugar diphosphatase: CCZ27_11650.
- Nicotinamide D-ribonucleotide <=> NAD+. NAD+ + H2O <=> AMP + Nicotinamide D-ribonucleotide (R00103, EC 3.6.1.22). Catalysed by NAD+ diphosphatase: CCZ27_15275.
- Nicotinamide D-ribonucleotide <=> NAD+. ATP + Nicotinamide D-ribonucleotide <=> Diphosphate + NAD+ (R00137, EC 2.7.7.18). Catalysed by nicotinate-nucleotide adenylyltransferase: CCZ27_21850.
- Nicotinamide D-ribonucleotide <=> Nicotinate D-ribonucleotide. Nicotinamide D-ribonucleotide + H2O <=> Nicotinate D-ribonucleotide + Ammonia (R02322, EC 3.5.1.42). Catalysed by nicotinamide-nucleotide amidase: CCZ27_16825.
- Deoxycytidine <=> Deoxyuridine. Deoxycytidine + H2O <=> Deoxyuridine + Ammonia (R02485, EC 3.5.4.5). Catalysed by cytidine deaminase: CCZ27_16925.
- Deoxyuridine <=> dUMP. dUMP + H2O <=> Deoxyuridine + Orthophosphate (R02102, EC 3.1.3.5). Catalysed by 5'/3'-nucleotidase: CCZ27_04895; 5'-nucleotidase / UDP-sugar diphosphatase: CCZ27_11650.
- Deoxyuridine <=> Uracil. Deoxyuridine + Orthophosphate <=> Uracil + 2-Deoxy-D-ribose 1-phosphate (R02484, EC 2.4.2.4). Catalysed by thymidine phosphorylase: CCZ27_15265.
- (R)-S-Lactoylglutathione <=> Methylglyoxal. (R)-S-Lactoylglutathione <=> Glutathione + Methylglyoxal (R02530, EC 4.4.1.5). Catalysed by lactoylglutathione lyase: CCZ27_02955, CCZ27_14790.
- beta-D-Fructose 6-phosphate <=> alpha-D-Glucose 6-phosphate. alpha-D-Glucose 6-phosphate <=> beta-D-Fructose 6-phosphate (R02740, EC 5.3.1.9). Catalysed by glucose-6-phosphate isomerase: CCZ27_09305.
- 3-Oxoacyl-[acyl-carrier protein] <=> (3R)-3-Hydroxyacyl-[acyl-carrier protein]. (3R)-3-Hydroxyacyl-[acyl-carrier protein] + NADP+ <=> 3-Oxoacyl-[acyl-carrier protein] + NADPH + H+ (R02767, EC 1.1.1.100). Catalysed by 3-oxoacyl-[acyl-carrier protein] reductase: fabG, CCZ27_08885, CCZ27_20575.
- (3R)-3-Hydroxyacyl-[acyl-carrier protein] <=> trans-2,3-Dehydroacyl-[acyl-carrier protein]. (3R)-3-Hydroxyacyl-[acyl-carrier protein] <=> trans-2,3-Dehydroacyl-[acyl-carrier protein] + H2O (R10208, EC 4.2.1.59). Catalysed by 3-hydroxyacyl-[acyl-carrier-protein] dehydratase: fabZ.
- UDP-N-acetylmuramoyl-L-alanine <=> UDP-N-acetylmuramoyl-L-alanyl-D-glutamate. ATP + UDP-N-acetylmuramoyl-L-alanine + D-Glutamate <=> ADP + Orthophosphate + UDP-N-acetylmuramoyl-L-alanyl-D-glutamate (R02783, EC 6.3.2.9). Catalysed by UDP-N-acetylmuramoylalanine--D-glutamate ligase: murD (CCZ27_01970).
- UDP-N-acetylmuramoyl-L-alanyl-gamma-D-glutamyl-L-lysine <=> UDPMurNAc(oyl-L-Ala-D-gamma-Glu-L-Lys-D-Ala-D-Ala). ATP + UDP-N-acetylmuramoyl-L-alanyl-gamma-D-glutamyl-L-lysine + D-Alanyl-D-alanine <=> ADP + Orthophosphate + UDPMurNAc(oyl-L-Ala-D-gamma-Glu-L-Lys-D-Ala-D-Ala) (R04573, EC 6.3.2.10). Catalysed by UDP-N-acetylmuramoyl-tripeptide--D-alanyl-D-alanine ligase: CCZ27_01960.
- UDPMurNAc(oyl-L-Ala-D-gamma-Glu-L-Lys-D-Ala-D-Ala) <=> MurAc(oyl-L-Ala-D-gamma-Glu-L-Lys-D-Ala-D-Ala)-diphospho-undecaprenol. UDPMurNAc(oyl-L-Ala-D-gamma-Glu-L-Lys-D-Ala-D-Ala) + di-trans,poly-cis-Undecaprenyl phosphate <=> UMP + MurAc(oyl-L-Ala-D-gamma-Glu-L-Lys-D-Ala-D-Ala)-diphospho-undecaprenol (R05629, EC 2.7.8.13). Catalysed by phospho-N-acetylmuramoyl-pentapeptide-transferase: CCZ27_01965.
- MurAc(oyl-L-Ala-D-gamma-Glu-L-Lys-D-Ala-D-Ala)-diphospho-undecaprenol <=> Undecaprenyl-diphospho-N-acetylmuramoyl-(N-acetylglucosamine)-L-alanyl-gamma-D-glutamyl-L-lysyl-D-alanyl-D-alanine. MurAc(oyl-L-Ala-D-gamma-Glu-L-Lys-D-Ala-D-Ala)-diphospho-undecaprenol + UDP-N-acetyl-alpha-D-glucosamine <=> Undecaprenyl-diphospho-N-acetylmuramoyl-(N-acetylglucosamine)-L-alanyl-gamma-D-glutamyl-L-lysyl-D-alanyl-D-alanine + UDP (R05662, EC 2.4.1.227). Catalysed by UDP-N-acetylglucosamine--N-acetylmuramyl-(pentapeptide) pyrophosphoryl-undecaprenol N-acetylglucosamine transferase: murG.
- XTP <=> Xanthosine 5'-phosphate. XTP + H2O <=> Xanthosine 5'-phosphate + Diphosphate (R02720, EC 3.6.1.66). Catalysed by XTP/dITP diphosphohydrolase: rdgB.
- Pantetheine <=> Pantetheine 4'-phosphate. ATP + Pantetheine <=> ADP + Pantetheine 4'-phosphate (R02971, EC 2.7.1.33). Catalysed by type III pantothenate kinase: CCZ27_00055.
- UDP-N-acetylmuramoyl-L-alanine <=> UDP-N-acetylmuramate. ATP + UDP-N-acetylmuramate + L-Alanine <=> ADP + Orthophosphate + UDP-N-acetylmuramoyl-L-alanine (R03193, EC 6.3.2.8). Catalysed by UDP-N-acetylmuramate--alanine ligase: CCZ27_01985.
- O-Acetyl-L-homoserine <=> L-Cystathionine. O-Acetyl-L-homoserine + L-Cysteine <=> L-Cystathionine + Acetate (R03217, EC 2.5.1.48). Catalysed by cystathionine gamma-synthase: CCZ27_02810.
- 4-Trimethylammoniobutanal <=> 4-Trimethylammoniobutanoate. 4-Trimethylammoniobutanal + NAD+ + H2O <=> 4-Trimethylammoniobutanoate + NADH + H+ (R03283, EC 1.2.1.3). Catalysed by aldehyde dehydrogenase (NAD+): CCZ27_18335.
- 3-(2,3-Dihydroxyphenyl)propanoate <=> 2-Hydroxy-6-oxonona-2,4-diene-1,9-dioate. 3-(2,3-Dihydroxyphenyl)propanoate + Oxygen <=> 2-Hydroxy-6-oxonona-2,4-diene-1,9-dioate (R04376, EC 1.13.11.16). Catalysed by 2,3-dihydroxyphenylpropionate 1,2-dioxygenase: mhpB.
- 3'-AMP <=> Adenosine. 3'-AMP + H2O <=> Adenosine + Orthophosphate (R01562, EC 3.1.3.6). Catalysed by 5'/3'-nucleotidase: CCZ27_04895.
- 3'-UMP <=> Uridine. 3'-UMP + H2O <=> Uridine + Orthophosphate (R01877, EC 3.1.3.6). Catalysed by 5'/3'-nucleotidase: CCZ27_04895.
- Carbamate <=> Carbamoyl phosphate. ATP + Carbamate <=> ADP + Carbamoyl phosphate (R01395, EC 6.3.5.5). Catalysed by carbamoyl-phosphate synthase large subunit: carB; carbamoyl-phosphate synthase small subunit: CCZ27_11230.
- L-Selenocysteine <=> L-Alanine + Hydrogen selenide. L-Selenocysteine + Reduced acceptor <=> Hydrogen selenide + L-Alanine + Acceptor (R03599, EC 4.4.1.16). Catalysed by cysteine desulfurase / selenocysteine lyase: CCZ27_00655, CCZ27_05415.
- Hydrogen selenide <=> Selenophosphoric acid. ATP + Hydrogen selenide + H2O <=> AMP + Selenophosphoric acid + Orthophosphate (R03595, EC 2.7.9.3). Catalysed by selenide, water dikinase: CCZ27_07720.
- Selenophosphoric acid <=> L-Selenocysteinyl-tRNA(Sec). L-Seryl-tRNA(Sec) + Selenophosphoric acid <=> L-Selenocysteinyl-tRNA(Sec) + Orthophosphate (R08219, EC 2.9.1.1). Catalysed by L-seryl-tRNA(Ser) seleniumtransferase: CCZ27_20415.
- Linoleate <=> Phosphatidylcholine. Phosphatidylcholine + H2O <=> 1-Acyl-sn-glycero-3-phosphocholine + Linoleate (R07064, EC 3.1.1.4). Catalysed by phospholipase A1/A2: CCZ27_03070.
- Glutaminyl-tRNA <=> L-Glutamine. ATP + L-Glutamine + tRNA(Gln) <=> AMP + Diphosphate + Glutaminyl-tRNA (R03652, EC 6.1.1.18). Catalysed by glutaminyl-tRNA synthetase: CCZ27_01680.
- Phylloquinone <=> Phylloquinol. Phylloquinone + NADH + H+ <=> Phylloquinol + NAD+ (R03816, EC 1.6.5.2). Catalysed by NAD(P)H dehydrogenase (quinone): CCZ27_10690; NAD(P)H dehydrogenase (quinone): CCZ27_03790, CCZ27_18360.
- Glutaminyl-tRNA <=> L-Glutamyl-tRNA(Gln). Glutaminyl-tRNA + L-Glutamate + Orthophosphate + ADP <=> L-Glutamyl-tRNA(Gln) + L-Glutamine + ATP + H2O (R03905, EC 6.3.5.7). Catalysed by aspartyl-tRNA(Asn)/glutamyl-tRNA(Gln) amidotransferase subunit A: CCZ27_21215; aspartyl-tRNA(Asn)/glutamyl-tRNA(Gln) amidotransferase subunit B: CCZ27_21205; aspartyl-tRNA(Asn)/glutamyl-tRNA(Gln) amidotransferase subunit C: CCZ27_21220.
- 3'-CMP <=> Cytidine. 3'-CMP + H2O <=> Cytidine + Orthophosphate (R02370, EC 3.1.3.6). Catalysed by 5'/3'-nucleotidase: CCZ27_04895.
- Chloranil <=> Tetrachlorohydroquinone. Tetrachlorohydroquinone + NAD+ <=> Chloranil + NADH + H+ (R11585, EC 1.1.1.404). Catalysed by tetrachlorobenzoquinone reductase: CCZ27_15675.
- 3-Hydroxyisovaleryl-CoA <=> 3-Methylcrotonyl-CoA. 3-Hydroxyisovaleryl-CoA <=> 3-Methylcrotonyl-CoA + H2O (R04137, EC 4.2.1.17). Catalysed by enoyl-CoA hydratase: CCZ27_00695.
- (2S,3S)-3-Hydroxy-2-methylbutanoyl-CoA <=> 2-Methylbut-2-enoyl-CoA. (2S,3S)-3-Hydroxy-2-methylbutanoyl-CoA <=> 2-Methylbut-2-enoyl-CoA + H2O (R04204, EC 4.2.1.17). Catalysed by enoyl-CoA hydratase: CCZ27_00695.
- 2-Methylbut-2-enoyl-CoA <=> (S)-2-Methylbutanoyl-CoA. (S)-2-Methylbutanoyl-CoA + Acceptor <=> 2-Methylbut-2-enoyl-CoA + Reduced acceptor (R03172, EC 1.3.8.1, 1.3.8.7). Catalysed by butyryl-CoA dehydrogenase: CCZ27_16700; acyl-CoA dehydrogenase: CCZ27_08845, CCZ27_08880.
- 4-Carboxy-4-hydroxy-2-oxoadipate <=> (1E)-4-Oxobut-1-ene-1,2,4-tricarboxylate. 4-Carboxy-4-hydroxy-2-oxoadipate <=> (1E)-4-Oxobut-1-ene-1,2,4-tricarboxylate + H2O (R04478, EC 4.2.1.83). Catalysed by 4-oxalmesaconate hydratase: CCZ27_15660.
- 3-(3-Hydroxyphenyl)propanoic acid <=> 3-(2,3-Dihydroxyphenyl)propanoate. 3-(3-Hydroxyphenyl)propanoic acid + Oxygen + NADH + H+ <=> 3-(2,3-Dihydroxyphenyl)propanoate + H2O + NAD+ (R06786, EC 1.14.13.127). Catalysed by 3-(3-hydroxy-phenyl)propionate hydroxylase: CCZ27_14750, CCZ27_16600, CCZ27_17080.
- 5-Hydroxyindoleacetaldehyde <=> 5-Hydroxyindoleacetate. 5-Hydroxyindoleacetaldehyde + NAD+ + H2O <=> 5-Hydroxyindoleacetate + H+ + NADH (R04903, EC 1.2.1.3). Catalysed by aldehyde dehydrogenase (NAD+): CCZ27_18335.
- L-Selenocysteine <=> L-Selenocystathionine. O-Phosphorylhomoserine + L-Selenocysteine <=> L-Selenocystathionine + Orthophosphate (R04944, EC 2.5.1.48). Catalysed by cystathionine gamma-synthase: CCZ27_02810.
- L-Selenocystathionine <=> Selenohomocysteine. L-Selenocystathionine + H2O <=> Selenohomocysteine + Ammonia + Pyruvate (R04941, EC 4.4.1.13). Catalysed by cysteine-S-conjugate beta-lyase: metC.
- Selenohomocysteine <=> L-Selenomethionine. Selenohomocysteine + 5-Methyltetrahydropteroyltri-L-glutamate <=> L-Selenomethionine + Tetrahydropteroyltri-L-glutamate (R09365, EC 2.1.1.13, 2.1.1.14). Catalysed by 5-methyltetrahydrofolate--homocysteine methyltransferase: CCZ27_17380; 5-methyltetrahydropteroyltriglutamate--homocysteine methyltransferase: CCZ27_07510.
- L-Selenomethionine <=> Selenomethionyl-tRNA(Met). ATP + L-Selenomethionine + tRNA(Met) <=> AMP + Diphosphate + Selenomethionyl-tRNA(Met) (R04773, EC 6.1.1.10). Catalysed by methionyl-tRNA synthetase: CCZ27_03095.
- L-Selenocysteine <=> L-Selenocystathionine. O-Succinyl-L-homoserine + L-Selenocysteine <=> L-Selenocystathionine + Succinate (R04946, EC 2.5.1.48). Catalysed by cystathionine gamma-synthase: CCZ27_02810.
- Guanosine 3'-phosphate <=> Guanosine. Guanosine 3'-phosphate + H2O <=> Guanosine + Orthophosphate (R02148, EC 3.1.3.6). Catalysed by 5'/3'-nucleotidase: CCZ27_04895.
- Ethanol <=> Acetaldehyde. Ethanol + 2 Ferricytochrome c <=> 2 Ferrocytochrome c + Acetaldehyde + 2 H+ (R05198, EC 1.1.2.8). Catalysed by alcohol dehydrogenase (cytochrome c): CCZ27_05895.
- trans-3-Chloroacrylic acid <=> trans-3-Chloroallyl aldehyde. trans-3-Chloroallyl aldehyde + H2O <=> trans-3-Chloroacrylic acid + 2 H+ (R05237, EC 1.2.1.3). Catalysed by aldehyde dehydrogenase (NAD+): CCZ27_18335.
- trans-3-Chloroallyl aldehyde <=> trans-3-Chloro-2-propene-1-ol. trans-3-Chloro-2-propene-1-ol + NAD+ <=> trans-3-Chloroallyl aldehyde + NADH + H+ (R05233, EC 1.1.1.1). Catalysed by alcohol dehydrogenase, propanol-preferring: CCZ27_08330.
- cis-3-Chloroacrylic acid <=> cis-3-Chloroallyl aldehyde. cis-3-Chloroallyl aldehyde + H2O <=> cis-3-Chloroacrylic acid + 2 H+ (R05238, EC 1.2.1.3). Catalysed by aldehyde dehydrogenase (NAD+): CCZ27_18335.
- cis-3-Chloroallyl aldehyde <=> cis-3-Chloro-2-propene-1-ol. cis-3-Chloro-2-propene-1-ol + NAD+ <=> cis-3-Chloroallyl aldehyde + NADH + H+ (R05234, EC 1.1.1.1). Catalysed by alcohol dehydrogenase, propanol-preferring: CCZ27_08330.
- Chloroacetic acid <=> Chloroacetaldehyde. Chloroacetaldehyde + NAD+ + H2O <=> Chloroacetic acid + NADH + H+ (R05286, EC 1.2.1.3). Catalysed by aldehyde dehydrogenase (NAD+): CCZ27_18335.
- Chloroacetaldehyde <=> 2-Chloroethanol. 2-Chloroethanol + 2 Ferricytochrome c <=> Chloroacetaldehyde + 2 Ferrocytochrome c + 2 H+ (R05285, EC 1.1.2.8). Catalysed by alcohol dehydrogenase (cytochrome c): CCZ27_05895.
- 2-Chloromaleylacetate <=> 2-Maleylacetate. 2-Chloromaleylacetate + NADH <=> 2-Maleylacetate + NAD+ + Cl- (R05355, EC 1.3.1.32). Catalysed by maleylacetate reductase: CCZ27_18320.
- cis-2-Chloro-4-carboxymethylenebut-2-en-1,4-olide <=> 2-Chloromaleylacetate. cis-2-Chloro-4-carboxymethylenebut-2-en-1,4-olide + H2O <=> 2-Chloromaleylacetate (R05511, EC 3.1.1.45). Catalysed by carboxymethylenebutenolidase: CCZ27_09290, CCZ27_16505.
- 4-Chlorophenol <=> 4-Chlorocatechol. 4-Chlorophenol + Oxygen + NADPH + H+ <=> 4-Chlorocatechol + NADP+ + H2O (R05441, EC 1.14.13.20). Catalysed by 2,4-dichlorophenol 6-monooxygenase: CCZ27_15525.
- 4-Chlorocatechol <=> 5-Chloro-2-hydroxymuconic semialdehyde. 4-Chlorocatechol + Oxygen <=> 5-Chloro-2-hydroxymuconic semialdehyde (R05406, EC 1.13.11.2). Catalysed by catechol 2,3-dioxygenase: CCZ27_04560, CCZ27_10810, CCZ27_16265.
- 1-(1-Alkenyl)-sn-glycero-3-phosphoethanolamine <=> O-1-Alk-1-enyl-2-acyl-sn-glycero-3-phosphoethanolamine. O-1-Alk-1-enyl-2-acyl-sn-glycero-3-phosphoethanolamine + H2O <=> 1-(1-Alkenyl)-sn-glycero-3-phosphoethanolamine + Carboxylate (R07379, EC 3.1.1.4). Catalysed by phospholipase A1/A2: CCZ27_03070.
- 2-Fluorobenzoate <=> 2-Fluorocyclohexadiene-cis,cis-1,2-diol-1-carboxylate. 2-Fluorobenzoate + NADH + H+ + Oxygen <=> 2-Fluorocyclohexadiene-cis,cis-1,2-diol-1-carboxylate + NAD+ (R08100, EC 1.14.12.10). Catalysed by benzoate/toluate 1,2-dioxygenase subunit alpha: CCZ27_03200, CCZ27_06680, benA; benzoate/toluate 1,2-dioxygenase subunit beta: CCZ27_03205, CCZ27_06685, benB; benzoate/toluate 1,2-dioxygenase reductase component: CCZ27_15550, CCZ27_16245, CCZ27_20825.
- 3-Fluorobenzoate <=> 5-Fluorocyclohexadiene-cis,cis-1,2-diol-1-carboxylate. 3-Fluorobenzoate + NADH + H+ + Oxygen <=> 5-Fluorocyclohexadiene-cis,cis-1,2-diol-1-carboxylate + NAD+ (R08109, EC 1.14.12.10). Catalysed by benzoate/toluate 1,2-dioxygenase subunit alpha: CCZ27_03200, CCZ27_06680, benA; benzoate/toluate 1,2-dioxygenase subunit beta: CCZ27_03205, CCZ27_06685, benB; benzoate/toluate 1,2-dioxygenase reductase component: CCZ27_15550, CCZ27_16245, CCZ27_20825.
- 5-Fluorocyclohexadiene-cis,cis-1,2-diol-1-carboxylate <=> 4-Fluorocatechol. 5-Fluorocyclohexadiene-cis,cis-1,2-diol-1-carboxylate + NAD+ <=> 4-Fluorocatechol + NADH + CO2 + H+ (R08112, EC 1.3.1.25). Catalysed by dihydroxycyclohexadiene carboxylate dehydrogenase: benD.
- 4-Fluoromuconolactone <=> 2-Maleylacetate. 4-Fluoromuconolactone + H2O <=> 2-Maleylacetate + Hydrofluoric acid (R08121, EC 3.1.1.45). Catalysed by carboxymethylenebutenolidase: CCZ27_09290, CCZ27_16505.
- 4-Fluorobenzoate <=> 4-Fluorocyclohexadiene-cis,cis-1,2-diol-1-carboxylate. 4-Fluorobenzoate + NADH + H+ + Oxygen <=> 4-Fluorocyclohexadiene-cis,cis-1,2-diol-1-carboxylate + NAD+ (R08110, EC 1.14.12.10). Catalysed by benzoate/toluate 1,2-dioxygenase subunit alpha: CCZ27_03200, CCZ27_06680, benA; benzoate/toluate 1,2-dioxygenase subunit beta: CCZ27_03205, CCZ27_06685, benB; benzoate/toluate 1,2-dioxygenase reductase component: CCZ27_15550, CCZ27_16245, CCZ27_20825.
- 4-Fluorocyclohexadiene-cis,cis-1,2-diol-1-carboxylate <=> 4-Fluorocatechol. 4-Fluorocyclohexadiene-cis,cis-1,2-diol-1-carboxylate + NAD+ <=> 4-Fluorocatechol + NADH + CO2 + H+ (R08113, EC 1.3.1.25). Catalysed by dihydroxycyclohexadiene carboxylate dehydrogenase: benD.
- (S)-2-Aminobutanoate <=> 2-Oxobutanoate. (S)-2-Aminobutanoate + 2-Oxoglutarate <=> 2-Oxobutanoate + L-Glutamate (R10991, EC 2.6.1.42). Catalysed by branched-chain amino acid aminotransferase: CCZ27_13565.
- (S)-2-Aminobutanoate <=> gamma-L-Glutamyl-L-2-aminobutyrate. ATP + L-Glutamate + (S)-2-Aminobutanoate <=> ADP + Orthophosphate + gamma-L-Glutamyl-L-2-aminobutyrate (R10993, EC 6.3.2.2). Catalysed by glutamate---cysteine ligase: gshA.
- gamma-L-Glutamyl-L-2-aminobutyrate <=> Ophthalmate. ATP + gamma-L-Glutamyl-L-2-aminobutyrate + Glycine <=> ADP + Orthophosphate + Ophthalmate (R10994, EC 6.3.2.3). Catalysed by glutathione synthase: CCZ27_17540.
- Oxamate <=> Oxalate. Oxamate + H2O <=> Oxalate + Ammonia (R11617, EC 3.5.1.126). Catalysed by oxamate amidohydrolase: CCZ27_07600.
- H. pylori KDO2-lipid IVA <=> Stearoyl-KDO2-lipid IVA. Octadecanoyl-[acyl-carrier protein] + H. pylori KDO2-lipid IVA <=> Stearoyl-KDO2-lipid IVA + Acyl-carrier protein (R12193, EC 2.3.1.-). Catalysed by Kdo2-lipid IVA lauroyltransferase/acyltransferase: CCZ27_21780, CCZ27_21785.
- Acyl-[acyl-carrier protein] <=> Acyl phosphate. Acyl-[acyl-carrier protein] + Orthophosphate <=> Acyl phosphate + Acyl-carrier protein (R12240, EC 2.3.1.274). Catalysed by phosphate acyltransferase: CCZ27_07200.
- Acyl-[acyl-carrier protein] + Malonyl-[acyl-carrier protein] <=> 3-Oxoacyl-[acyl-carrier protein] + CO2 + Acyl-carrier protein (R02768, EC 2.3.1.179). Catalysed by 3-oxoacyl-[acyl-carrier-protein] synthase II: fabF.

Other genes on the map
- ccoN (CCZ27_12890): cytochrome-c oxidase, cbb3-type subunit I [K00404; EC 7.1.1.9]
- ccoO (CCZ27_12885): cytochrome-c oxidase, cbb3-type subunit II [K00405]
- ccoP (CCZ27_12875): cytochrome-c oxidase, cbb3-type subunit III [K00406]
- CCZ27_12880: CcoQ/FixQ family Cbb3-type cytochrome c oxidase assembly chaperone [K00407]
- petA (CCZ27_02380): ubiquinol-cytochrome c reductase iron-sulfur subunit [K00411; EC 7.1.1.8]
- petA (CCZ27_15875): ubiquinol-cytochrome c reductase iron-sulfur subunit [K00411; EC 7.1.1.8]
- petA (CCZ27_18920): ubiquinol-cytochrome c reductase iron-sulfur subunit [K00411; EC 7.1.1.8]
- CCZ27_02385: cytochrome b [K00412]
- CCZ27_02390: cytochrome c1 [K00413]
- CCZ27_18770: cytochrome bd-I oxidase subunit CydX [K00424; EC 7.1.1.7]
- CCZ27_04030: acyl-CoA desaturase [K00507; EC 1.14.19.1]
- CCZ27_21120: F0F1 ATP synthase subunit A [K02108]
- CCZ27_21130: F0F1 ATP synthase subunit B [K02109]
- CCZ27_21125: F0F1 ATP synthase subunit C [K02110]
- CCZ27_21140: F0F1 ATP synthase subunit alpha [K02111; EC 7.1.2.2, 7.2.2.1]
- atpD (CCZ27_21150): F0F1 ATP synthase subunit beta [K02112; EC 7.1.2.2, 7.2.2.1]
- CCZ27_21135: F0F1 ATP synthase subunit delta [K02113]
- CCZ27_21155: F0F1 ATP synthase subunit epsilon [K02114]
- CCZ27_21145: F0F1 ATP synthase subunit gamma [K02115]
- CCZ27_01480: cytochrome c oxidase assembly protein [K02258]
- ctaD (CCZ27_01475): cytochrome c oxidase subunit I [K02274; EC 7.1.1.9]
- coxB (CCZ27_01470): cytochrome c oxidase subunit II [K02275; EC 7.1.1.9]
- CCZ27_01490: cytochrome c oxidase subunit 3 [K02276; EC 7.1.1.9]
- CCZ27_03485: cytochrome C oxidase subunit III [K02276; EC 7.1.1.9]
- CCZ27_06715: plastocyanin [K02638]
- CCZ27_10735: ferredoxin [K02639]
- CCZ27_21980: lipopolysaccharide heptosyltransferase [K02841; EC 2.4.99.23]
- CCZ27_01950: cell division protein [K03587; EC 3.4.16.4]
- mtgA (CCZ27_22370): monofunctional biosynthetic peptidoglycan transglycosylase [K03814; EC 2.4.99.28]
- CCZ27_15890: FAD-dependent oxidoreductase [K03885; EC 1.6.5.9]
- CCZ27_16130: penicillin-binding protein [K05366; EC 2.4.99.28, 3.4.16.4]
- mrdA (CCZ27_21240): penicillin-binding protein 2 [K05515; EC 3.4.16.4]
- CCZ27_21255: peptidase [K07258; EC 3.4.16.4]
- dacB (CCZ27_16155): D-alanyl-D-alanine carboxypeptidase/D-alanyl-D-alanine-endopeptidase [K07259; EC 3.4.16.4, 3.4.21.-]
- CCZ27_22190: cytochrome C' [K08738]
- CCZ27_16810: sterol-binding protein [K24843]

Modules complete in this genome
- Valine/isoleucine biosynthesis, pyruvate => valine / 2-oxobutanoate => isoleucine (M00019)
- Cysteine biosynthesis, serine => cysteine (M00021)
- Shikimate pathway, phosphoenolpyruvate + erythrose-4P => chorismate (M00022)
- Tryptophan biosynthesis, chorismate => tryptophan (M00023)
- Phenylalanine biosynthesis, chorismate => phenylpyruvate => phenylalanine (M00024)
- Tyrosine biosynthesis, chorismate => HPP => tyrosine (M00025)
- Tetrahydrofolate biosynthesis, GTP => THF (M00126)
- Histidine biosynthesis, PRPP => histidine (M00026)
- Ornithine biosynthesis, glutamate => ornithine (M00028)
- De novo purine biosynthesis, PRPP + glutamine => IMP (M00048)
- Adenine ribonucleotide biosynthesis, IMP => ADP,ATP (M00049)
- Guanine ribonucleotide biosynthesis, IMP => GDP,GTP (M00050)
- Pyrimidine ribonucleotide biosynthesis, UMP => UDP/UTP,CDP/CTP (M00052)
- Cytochrome c oxidase, cbb3-type (M00156)
- Deoxyribonucleotide biosynthesis, ADP/GDP/CDP/UDP => dATP/dGTP/dCTP/dUTP (M00053)
- beta-Oxidation, acyl-CoA synthesis (M00086)
- Cytochrome bd ubiquinol oxidase (M00153)
- NADH:quinone oxidoreductase, prokaryotes (M00144)
- Succinate dehydrogenase, prokaryotes (M00149)
- Citrate cycle, first carbon oxidation, oxaloacetate => 2-oxoglutarate (M00010)
- Citrate cycle, second carbon oxidation, 2-oxoglutarate => oxaloacetate (M00011)
- Glyoxylate cycle (M00012)
- Glycolysis, core module involving three-carbon compounds (M00002)
- Gluconeogenesis, oxaloacetate => fructose-6P (M00003)
- PRPP biosynthesis, ribose-5P => PRPP (M00005)
- Glycolysis (Embden-Meyerhof pathway), glucose => pyruvate (M00001)
- Ubiquinone biosynthesis, prokaryotes, chorismate (+ polyprenyl-PP) => ubiquinol (M00117)
- Glutathione biosynthesis, glutamate => glutathione (M00118)
- Pentose phosphate pathway, non-oxidative phase, fructose-6P => ribose-5P (M00007)
- Citrate cycle (TCA cycle, Krebs cycle) (M00009)
- Proline biosynthesis, glutamate => proline (M00015)
- Lysine biosynthesis, succinyl-DAP pathway, aspartate => lysine (M00016)
- Methionine biosynthesis, aspartate => homoserine => methionine (M00017)
- Threonine biosynthesis, aspartate => homoserine => threonine (M00018)
- Coenzyme A biosynthesis, pantothenate => CoA (M00120)
- Heme biosynthesis, plants and bacteria, glutamate => heme (M00121)
- Cobalamin biosynthesis, cobyrinate a,c-diamide => cobalamin (M00122)
- Biotin biosynthesis, pimeloyl-ACP/CoA => biotin (M00123)
- Denitrification, nitrate => nitrogen (M00529)
- Cytochrome bc1 complex respiratory unit (M00151)
- Cytochrome c oxidase, prokaryotes (M00155)
- Benzene degradation, benzene => catechol (M00548)
- UDP-Glc biosynthesis, Glc => UDP-Glc (M00549)
- Glycine cleavage system (M00621)
- Assimilatory nitrate reduction, nitrate => ammonia (M00531)
- Benzoate degradation, benzoate => catechol / methylbenzoate => methylcatechol (M00551)
- Isoleucine biosynthesis, threonine => 2-oxobutanoate => isoleucine (M00570)
- Pimeloyl-ACP biosynthesis, BioC-BioH pathway, malonyl-ACP => pimeloyl-ACP (M00572)
- Catechol meta-cleavage, catechol => acetyl-CoA / 4-methylcatechol => propanoyl-CoA (M00569)
- F-type ATPase, prokaryotes and chloroplasts (M00157)
- Phosphate acetyltransferase-acetate kinase pathway, acetyl-CoA => acetate (M00579)
- Leucine biosynthesis, 2-oxoisovalerate => 2-oxoisocaproate (M00432)
- Fatty acid biosynthesis, initiation (M00082)
- Fatty acid biosynthesis, elongation (M00083)
- CAM (Crassulacean acid metabolism), dark (M00168)
- Pyruvate oxidation, pyruvate => acetyl-CoA (M00307)
- beta-Oxidation (M00087)
- Phosphatidylethanolamine (PE) biosynthesis, PA => PS => PE (M00093)
- Reductive pentose phosphate cycle (Calvin cycle) (M00165)
- CAM (Crassulacean acid metabolism), light (M00169)
- Arginine biosynthesis, ornithine => arginine (M00844)
- dTDP-L-Rha biosynthesis, Glc-1P => dTDP-L-Rha (M00793)
- Glycogen biosynthesis, glucose-1P => glycogen/starch (M00854)
- Lipoic acid biosynthesis, plants and bacteria, octanoyl-ACP => dihydrolipoyl-E2/H (M00881)
- Molybdenum cofactor biosynthesis, GTP => molybdenum cofactor (M00880)
- Pyrimidine deoxyribonucleotide biosynthesis, UDP => dTTP (M00938)
- UDP-L-FucNAc biosynthesis, UDP-GlcNAc => UDP-L-FucNAc (M00923)
- Proline degradation, proline => glutamate (M00970)
- UDP-GlcNAc biosynthesis, prokaryotes, Fru-6P => UDP-GlcNAc (M00909)
- Ubiquinone biosynthesis, O2-independent, prokaryotes, chorismate (+ polyprenyl-PP) => ubiquinol (M00989)
- UDP-MurNAc biosynthesis, Fru-6P => UDP-MurNAc (M00995)
- GDP-L-Fuc biosynthesis, GDP-Man => GDP-L-Fuc (M01016)
- PreQ1 biosynthesis, GTP => 7-Aminomethyl-7-deazaguanine (M00988)
- UDP-GlcA/GalA biosynthesis, UDP-Glc => UDP-GlcA => UDP-GalA (M00999)
- UDP-Galf biosynthesis, UDP-Glc => UDP-Galf (M01004)
- Sulfide oxidation, sulfide => sulfur (M00985)
- Methylcitrate cycle (M00982)
- GDP-Man biosynthesis, Fru-6P => GDP-Man (M01000)

Related pathways
- Glycolysis / Gluconeogenesis; Citrate cycle (TCA cycle); Pentose phosphate pathway; Pentose and glucuronate interconversions; Fructose and mannose metabolism; Galactose metabolism; Ascorbate and aldarate metabolism; Fatty acid biosynthesis; Fatty acid degradation; Ubiquinone and other terpenoid-quinone biosynthesis; Oxidative phosphorylation; Arginine biosynthesis; Purine metabolism; Pyrimidine metabolism; Alanine, aspartate and glutamate metabolism; Glycine, serine and threonine metabolism; Monobactam biosynthesis; Cysteine and methionine metabolism; Valine, leucine and isoleucine degradation; Valine, leucine and isoleucine biosynthesis; Lysine biosynthesis; Lysine degradation; Penicillin and cephalosporin biosynthesis; Arginine and proline metabolism; Carbapenem biosynthesis; Histidine metabolism; Tyrosine metabolism; Phenylalanine metabolism; Chlorocyclohexane and chlorobenzene degradation; Benzoate degradation; Fluorobenzoate degradation; Tryptophan metabolism; Phenylalanine, tyrosine and tryptophan biosynthesis; Novobiocin biosynthesis; Phenazine biosynthesis; beta-Alanine metabolism; Taurine and hypotaurine metabolism; Selenocompound metabolism; Cyanoamino acid metabolism; D-Amino acid metabolism; Glutathione metabolism; Starch and sucrose metabolism; Amino sugar and nucleotide sugar metabolism; Streptomycin biosynthesis; Polyketide sugar unit biosynthesis; Acarbose and validamycin biosynthesis; Lipopolysaccharide biosynthesis; O-Antigen nucleotide sugar biosynthesis; Exopolysaccharide biosynthesis; Peptidoglycan biosynthesis; Teichoic acid biosynthesis; Glycerolipid metabolism; Inositol phosphate metabolism; Glycerophospholipid metabolism; Ether lipid metabolism; alpha-Linolenic acid metabolism; Pyruvate metabolism; Dioxin degradation; Xylene degradation; Toluene degradation; Chloroalkane and chloroalkene degradation; Naphthalene degradation; Aminobenzoate degradation; Glyoxylate and dicarboxylate metabolism; Nitrotoluene degradation; Propanoate metabolism; Styrene degradation; Butanoate metabolism; C5-Branched dibasic acid metabolism; One carbon pool by folate; Methane metabolism; Carbon fixation by Calvin cycle; Other carbon fixation pathways; Thiamine metabolism; Riboflavin metabolism; Vitamin B6 metabolism; Nicotinate and nicotinamide metabolism; Pantothenate and CoA biosynthesis; Biotin metabolism; Lipoic acid metabolism; Folate biosynthesis; Porphyrin metabolism; Terpenoid backbone biosynthesis; Pinene, camphor and geraniol degradation; Nitrogen metabolism; Sulfur metabolism; Steroid degradation; Biosynthesis of various plant secondary metabolites; Biosynthesis of unsaturated fatty acids; Biosynthesis of vancomycin group antibiotics
